Cardiolipin Biosynthesis CL(18:0/18:2(9Z,12Z)/20:3(11Z,14Z,17Z)/20:2(11Z,14Z)) (SMP0212730)

Organism: Homo sapiens
Category: Metabolite Pathway / Metabolic

Summary:
Cardiolipin (CL) is an important component of the inner mitochondrial membrane where it constitutes about 20% of the total lipid composition. It is essential for the optimal function of numerous enzymes that are involved in mitochondrial energy metabolism (Wikipedia). Cardiolipin biosynthesis occurs mainly in the mitochondria, but there also exists an alternative synthesis route for CDP-diacylglycerol that takes place in the endoplasmic reticulum. This second route may supplement this pathway. All membrane-localized enzymes are coloured dark green in the image. First, dihydroxyacetone phosphate (or glycerone phosphate) from glycolysis is used by the cytosolic enzyme glycerol-3-phosphate dehydrogenase [NAD(+)] to synthesize sn-glycerol 3-phosphate. Second, the mitochondrial outer membrane enzyme glycerol-3-phosphate acyltransferase esterifies an acyl-group to the sn-1 position of sn-glycerol 3-phosphate to form 1-acyl-sn-glycerol 3-phosphate (lysophosphatidic acid or LPA). Third, the enzyme 1-acyl-sn-glycerol-3-phosphate acyltransferase converts LPA into phosphatidic acid (PA or 1,2-diacyl-sn-glycerol 3-phosphate) by esterifying an acyl-group to the sn-2 position of the glycerol backbone. PA is then transferred to the inner mitochondrial membrane to continue cardiolipin synthesis. Fourth, magnesium-dependent phosphatidate cytidylyltransferase catalyzes the conversion of PA into CDP-diacylglycerol. Fifth, CDP-diacylglycerol--glycerol-3-phosphate 3-phosphatidyltransferase synthesizes phosphatidylglycerophosphate (PGP). Sixth, phosphatidylglycerophosphatase and protein-tyrosine phosphatase dephosphorylates PGP to form phosphatidylglycerol (PG). Last, cardiolipin synthase catalyzes the synthesis of cardiolipin by transferring a phosphatidyl group from a second CDP-diacylglycerol to PG. It requires a divalent metal cation cofactor.

Reactions among these elements:
1. Dihydroxyacetone phosphate + NADH => Glycerol 3-phosphate + NAD; enzyme: Glycerol-3-phosphate dehydrogenase [NAD(+)], cytoplasmic (GPD1)
2. LysoPA(18:0/0:0) + Linoleoyl-CoA => PA(18:0/18:2(9Z,12Z)) + Coenzyme A; enzyme: 1-Acyl-sn-glycerol-3-phosphate acyltransferase epsilon (AGPAT5)
3. Cytidine triphosphate + PA(18:0/18:2(9Z,12Z)) => Pyrophosphate + CDP-DG(18:0/18:2(9Z,12Z)); enzyme: Phosphatidate cytidylyltransferase 2 (CDS2)
4. CDP-DG(18:0/18:2(9Z,12Z)) + Glycerol 3-phosphate => PGP(18:0/18:2(9Z,12Z)) + Cytidine monophosphate; enzyme: CDP-diacylglycerol--glycerol-3-phosphate 3-phosphatidyltransferase, mitochondrial (PGS1)

Proteins:
Glycerol-3-phosphate dehydrogenase [NAD(+)], cytoplasmic (GPD1, P21695); 1-Acyl-sn-glycerol-3-phosphate acyltransferase epsilon (AGPAT5, Q9NUQ2); Phosphatidate cytidylyltransferase 2 (CDS2, O95674); CDP-diacylglycerol--glycerol-3-phosphate 3-phosphatidyltransferase, mitochondrial (PGS1, Q32NB8); Phosphatidylglycerophosphatase and protein-tyrosine phosphatase 1 (PTPMT1, Q8WUK0); Cardiolipin synthase (CRLS1, Q9UJA2); Glycerol-3-phosphate acyltransferase

Genes in the diagram:
GPAM

Metabolites:
CDP-DG(18:0/18:2(9Z,12Z)); Coenzyme A; Cytidine monophosphate; Cytidine triphosphate; Dihydroxyacetone phosphate; Glycerol 3-phosphate; Heptadecanoyl-CoA; Hydrogen Ion; Linoleoyl-CoA; LysoPA(18:0/0:0); NAD; NADH; PA(18:0/18:2(9Z,12Z)); PG(16:0/16:0); PGP(18:0/18:2(9Z,12Z)); Phosphate; Pyrophosphate; Water

References:
PMID 16678169, PMID 21173190, PMID 22409430, PMID 16460752, PMID 24549054, PMID 7772607, PMID 14702039, PMID 17974005